Vitamin B6 metabolism in Bacillus infantis NRRL B-14911
Subsystem of AGORA 1.03 Bacillus infantis NRRL B-14911, a genome-scale metabolic model of Bacillus infantis NRRL B-14911. It holds 11 reactions and 10 genes.

1. Erythrose 4-phosphate dehydrogenase, EC 1.2.1.72
   D-Erythrose 4-phosphate + H2O + NAD+ <-> 4-Phospho-D-erythronate + 2 H+ + NADH  (cytosol)
   Genes: g.210869.CDS.4080

2. Pyridoxine biosynthesis glutamine amidotransferase
   Glyceraldehyde 3-phosphate + L-glutamine + D-ribulose 5-phosphate(2-) -> L-glutamate(1-) + 3 H2O + H+ + phosphate + Pyridoxal 5-phosphate  (cytosol)
   Genes: g.210869.CDS.535 or g.210869.CDS.655

3. O-Phospho-4-hydroxy-L-threonine:2-oxoglutarate aminotransferase, EC 2.6.1.52
   L-glutamate(1-) + 2-Oxo-3-hydroxy-4-phosphobutanoate <-> 2-Oxoglutarate + O-Phospho-4-hydroxy-L-threonine  (cytosol)
   Genes: g.210869.CDS.1408

4. 4-Hydroxy-L-threonine synthase, EC 4.2.3, 4.2.3.1
   H2O + O-Phospho-4-hydroxy-L-threonine -> 4-Hydroxy-L-threonine + phosphate  (cytosol)
   Genes: g.210869.CDS.3932

5. NAD-dependent threonine 4-phosphate dehydrogenase
   NAD+ + O-Phospho-4-hydroxy-L-threonine <-> 2-Amino-3-oxo-4-phosphonooxybutyrate + H+ + NADH  (cytosol)
   Genes: g.210869.CDS.5002 or g.210869.CDS.5002

6. 4-hydroxythreonine-4-phosphate dehydrogenase
   2-Amino-3-oxo-4-phosphonooxybutyrate + H+ -> 3-Amino-2-oxopropyl phosphate + CO2  (cytosol)
   Genes: g.210869.CDS.5002

7. Pyridoxamine Kinase, EC 2.7.1.35
   ATP + Pyridoxamine -> ADP + H+ + Pyridoxamine 5-phosphate  (cytosol)
   Genes: g.210869.CDS.5113 or g.210869.CDS.4574 or g.210869.CDS.1140

8. Pyridoxamine 5-Phosphate Oxidase
   H2O + O2 + Pyridoxamine 5-phosphate -> Hydrogen peroxide + Ammonium + Pyridoxal 5-phosphate  (cytosol)
   Genes: g.210869.CDS.573

9. Pyridoxal Kinase, EC 2.7.1.35
   ATP + Pyridoxal -> ADP + H+ + Pyridoxal 5-phosphate  (cytosol)
   Genes: g.210869.CDS.4574 or g.210869.CDS.1140 or g.210869.CDS.5113

10. Pyridoxine Kinase, EC 2.7.1.35
   ATP + Pyridoxine -> ADP + H+ + Pyridoxine 5-phosphate  (cytosol)
   Genes: g.210869.CDS.5113 or g.210869.CDS.4574 or g.210869.CDS.1140

11. Pyridoxine 5-Phosphate Oxidase
   O2 + Pyridoxine 5-phosphate -> Hydrogen peroxide + Pyridoxal 5-phosphate  (cytosol)
   Genes: g.210869.CDS.573

Genes: g.210869.CDS.3932, g.210869.CDS.5002, g.210869.CDS.4080, g.210869.CDS.1408, g.210869.CDS.573, g.210869.CDS.535, g.210869.CDS.655, g.210869.CDS.5113, g.210869.CDS.4574, g.210869.CDS.1140